EMBL GEMs Salmonella enterica subsp enterica serovar Typhimurium str LT2: Citric Acid Cycle
Organism: Salmonella enterica subsp enterica serovar Typhimurium str LT2
13 reactions and 33 genes.
The model file names no subsystems; reactions are grouped by the subsystem or pathway that their identifiers have in BiGG, VMH, KEGG or MetaCyc, so a group may be only a fragment of its pathway.

- Fumarate + Menaquinol 8 => Menaquinone 8 + Succinate in the cytosol. Fumarate reductase, encoded by NP_463204.1 and NP_463205.1 and NP_463206.1 and NP_463207.1.
- ATP + CoA + Succinate <=> ADP + Phosphate + Succinyl-CoA in the cytosol. Succinyl-CoA synthetase (ADP-forming) (EC 6.2.1.5), encoded by NP_459723.1 and NP_459724.1.
- 2-Demethylmenaquinol 8 + Fumarate => 2-Demethylmenaquinone 8 + Succinate in the cytosol. Fumarate reductase (EC 1.3.99.1), encoded by NP_463204.1 and NP_463205.1 and NP_463206.1 and NP_463207.1.
- Fumarate + H2O <=> L-Malate in the cytosol. Fumarase (EC 4.2.1.2), encoded by NP_460429.2 or NP_460430.1 or NP_463165.1 or (NP_459741.1 and NP_459742.1).
- L-Malate + NAD+ <=> H+ + NADH + Oxaloacetate in the cytosol. Malate dehydrogenase (EC 1.1.1.37), encoded by NP_461865.1 or NP_462269.1.
- Acetyl-CoA + H2O + Oxaloacetate => Citrate + CoA + H+ in the cytosol. Citrate synthase (EC 2.3.3.3), encoded by NP_459715.1.
- Citrate <=> Isocitrate in the cytosol. Aconitase (EC 4.2.1.3), encoded by NP_459163.1 or NP_460671.1.
- Cis-Aconitate + H2O <=> Isocitrate in the cytosol. Aconitase (half-reaction B, Isocitrate hydro-lyase) (EC 4.2.1.3), encoded by NP_459163.1 or NP_460671.1.
- Isocitrate + NADP+ <=> 2-Oxoglutarate + CO2 + NADPH in the cytosol. Isocitrate dehydrogenase (NADP) (EC 1.1.1.42), encoded by NP_460208.1.
- 2-Oxoglutarate + CoA + NAD+ => CO2 + NADH + Succinyl-CoA in the cytosol. 2-Oxogluterate dehydrogenase (EC 2.3.1.61), encoded by NP_459159.1 and NP_459721.1 and NP_459722.1.
- Citrate <=> Cis-Aconitate + H2O in the cytosol. Aconitase (half-reaction A, Citrate hydro-lyase) (EC 4.2.1.3), encoded by NP_459163.1 or NP_460671.1.
- Citrate => Acetate + Oxaloacetate in the cytosol. Citrate lyase (EC 4.1.3.6), encoded by NP_462035.1 or (NP_459613.1 and NP_459614.1 and NP_459615.1) or (NP_459064.1 and NP_459065.1 and NP_459066.1 and NP_459067.1) or (NP_459067.1 and NP_459613.1 and NP_459614.1 and NP_459615.1) or (NP_459612.1 and NP_459613.1 and NP_459614.1 and NP_459615.1).
- FADH2 + Fumarate => FAD + Succinate in the cytosol. Succinate dehydrogenase (EC 1.3.5.1), encoded by NP_459717.1 and NP_459718.1 and NP_459719.1 and NP_459720.1.

Genes: NP_459163.1, NP_460671.1, NP_459159.1, NP_459721.1, NP_459722.1, NP_462035.1, NP_459613.1, NP_459614.1, NP_459615.1, NP_459064.1, NP_459065.1, NP_459066.1, NP_459067.1, NP_459612.1, NP_459715.1, NP_463204.1, NP_463205.1, NP_463206.1, NP_463207.1, NP_460429.2, NP_460430.1, NP_463165.1, NP_459741.1, NP_459742.1, NP_460208.1, NP_461865.1, NP_462269.1, NP_459717.1, NP_459718.1, NP_459719.1, NP_459720.1, NP_459723.1, NP_459724.1